Lactobacillus brevis ATCC 14869 = DSM 20054 (Tjmoutinho/Lactobacillus): Transport
Organism: Levilactobacillus brevis ATCC 14869 = DSM 20054
106 reactions and 94 genes.
The model file names no subsystems; reactions are grouped by the subsystem or pathway that their identifiers have in BiGG, VMH, KEGG or MetaCyc, so a group may be only a fragment of its pathway.

reaction | equation | compartment | EC | gene rule | PMID
hydrogenase (ubiquinone-8: 2 protons) | 2 H+ [cytosol] + H2 [cytosol] + Ubiquinone-8 [cytosol] → 2 H+ [extracellular] + Ubiquinol-8 [cytosol] | several | 1.18.99.1 | 649758_._4_._peg_._763 | -
L-methionine R-oxide transport via ABC system | H2O [cytosol] + ATP [cytosol] + L-methionine R-oxide [extracellular] → ADP [cytosol] + Phosphate [cytosol] + H+ [cytosol] + L-methionine R-oxide [cytosol] | several | - | 649758_._4_._peg_._1082 and 649758_._4_._peg_._1084 | -
Lead (Pb+2) ABC transporter | H2O [cytosol] + ATP [cytosol] + Pb [cytosol] → ADP [cytosol] + Phosphate [cytosol] + H+ [cytosol] + Pb [extracellular] | several | - | 649758_._4_._peg_._1237 or 649758_._4_._peg_._1828 or 649758_._4_._peg_._1832 | -
glycine transport in/out via proton symport | Glycine [extracellular] + H+ [extracellular] ⇌ Glycine [cytosol] + H+ [cytosol] | several | 2.A.3.1.- | 649758_._4_._peg_._2202 or 649758_._4_._peg_._2471 | -
oligopeptide-transporting ATPase | H2O [cytosol] + ATP [cytosol] + L-alanylglycine [extracellular] → ADP [cytosol] + Phosphate [cytosol] + H+ [cytosol] + L-alanylglycine [cytosol] | several | 3.6.3.23, 3.A.1.5.- | (649758_._4_._peg_._1730 or 649758_._4_._peg_._890) or (649758_._4_._peg_._1728 or 649758_._4_._peg_._892) or (649758_._4_._peg_._1731 or 649758_._4_._peg_._891) or (649758_._4_._peg_._1073 or 649758_._4_._peg_._1087 or 649758_._4_._peg_._1202 or 649758_._4_._peg_._1242 or 649758_._4_._peg_._1256 or 649758_._4_._peg_._1259 or 649758_._4_._peg_._1447 or 649758_._4_._peg_._1727 or 649758_._4_._peg_._195 or 649758_._4_._peg_._894 or 649758_._4_._peg_._895 or 649758_._4_._peg_._896) | -
Dipeptide transport via ABC system (ala-thr) | H2O [cytosol] + ATP [cytosol] + ala-L-Thr-L [extracellular] → ADP [cytosol] + Phosphate [cytosol] + H+ [cytosol] + ala-L-Thr-L [cytosol] | several | 3.A.1.5.- | (649758_._4_._peg_._1730 or 649758_._4_._peg_._890) or (649758_._4_._peg_._1728 or 649758_._4_._peg_._892) or (649758_._4_._peg_._1731 or 649758_._4_._peg_._891) or (649758_._4_._peg_._1073 or 649758_._4_._peg_._1087 or 649758_._4_._peg_._1202 or 649758_._4_._peg_._1242 or 649758_._4_._peg_._1256 or 649758_._4_._peg_._1259 or 649758_._4_._peg_._1447 or 649758_._4_._peg_._1727 or 649758_._4_._peg_._195 or 649758_._4_._peg_._894 or 649758_._4_._peg_._895 or 649758_._4_._peg_._896) | -
Dipeptide transport via ABC system (ala-glu) | H2O [cytosol] + ATP [cytosol] + ala-L-glu-L [extracellular] → ADP [cytosol] + Phosphate [cytosol] + H+ [cytosol] + ala-L-glu-L [cytosol] | several | 3.A.1.5.- | (649758_._4_._peg_._1730 or 649758_._4_._peg_._890) or (649758_._4_._peg_._1728 or 649758_._4_._peg_._892) or (649758_._4_._peg_._1731 or 649758_._4_._peg_._891) or (649758_._4_._peg_._1073 or 649758_._4_._peg_._1087 or 649758_._4_._peg_._1202 or 649758_._4_._peg_._1242 or 649758_._4_._peg_._1256 or 649758_._4_._peg_._1259 or 649758_._4_._peg_._1447 or 649758_._4_._peg_._1727 or 649758_._4_._peg_._195 or 649758_._4_._peg_._894 or 649758_._4_._peg_._895 or 649758_._4_._peg_._896) | -
salicin transport via PEP:Pyr PTS | Phosphoenolpyruvate [cytosol] + Salicin [extracellular] ⇌ Pyruvate [cytosol] + Salicin-6P [cytosol] | several | - | 649758_._4_._peg_._122 or 649758_._4_._peg_._680 | -
D-glucosamine transport via PEP:Pyr PTS | Phosphoenolpyruvate [cytosol] + GLUM [extracellular] ⇌ Pyruvate [cytosol] + D-Glucosamine phosphate [cytosol] | several | - | 649758_._4_._peg_._122 or 649758_._4_._peg_._680 | -
D-fructose transport via PEP:Pyr PTS | Phosphoenolpyruvate [cytosol] + D-Fructose [extracellular] ⇌ Pyruvate [cytosol] + D-fructose-1-phosphate [cytosol] | several | - | 649758_._4_._peg_._122 or 649758_._4_._peg_._680 | -
mannitol transport via PEP:Pyr PTS | Phosphoenolpyruvate [cytosol] + D-Mannitol [extracellular] ⇌ Pyruvate [cytosol] + D-mannitol-1-phosphate [cytosol] | several | - | 649758_._4_._peg_._122 or 649758_._4_._peg_._680 | -
maltose transport via PEP:Pyr PTS | Phosphoenolpyruvate [cytosol] + Maltose [extracellular] ⇌ Pyruvate [cytosol] + maltose-6-phosphate [cytosol] | several | - | 649758_._4_._peg_._122 or 649758_._4_._peg_._680 | -
sucrose transport via PEP:Pyr PTS | Phosphoenolpyruvate [cytosol] + Sucrose [extracellular] ⇌ Pyruvate [cytosol] + 6-Phosphosucrose [cytosol] | several | - | 649758_._4_._peg_._122 or 649758_._4_._peg_._680 | -
Galactitol transport via PEP:Pyr PTS | Phosphoenolpyruvate [cytosol] + Dulcose [extracellular] ⇌ Pyruvate [cytosol] + Galactitol 1-phosphate [cytosol] | several | - | 649758_._4_._peg_._122 or 649758_._4_._peg_._680 | -
N-Acetyl-D-glucosamine transport via PEP:Pyr PTS | Phosphoenolpyruvate [cytosol] + N-Acetyl-D-glucosamine [extracellular] ⇌ Pyruvate [cytosol] + N-Acetyl-D-glucosamine 6-phosphate [cytosol] | several | - | 649758_._4_._peg_._122 or 649758_._4_._peg_._680 | -
arbutin transport via PEP:Pyr PTS | Phosphoenolpyruvate [cytosol] + Ursin [extracellular] ⇌ Pyruvate [cytosol] + Arbutin-6P [cytosol] | several | - | 649758_._4_._peg_._122 or 649758_._4_._peg_._680 | -
D-sorbitol transport via PEP:Pyr PTS | Phosphoenolpyruvate [cytosol] + Sorbitol [extracellular] ⇌ Pyruvate [cytosol] + Sorbitol 6-phosphate [cytosol] | several | - | 649758_._4_._peg_._122 or 649758_._4_._peg_._680 | -
D-mannose transport via PEP:Pyr PTS | Phosphoenolpyruvate [cytosol] + D-Mannose [extracellular] ⇌ Pyruvate [cytosol] + D-mannose-6-phosphate [cytosol] | several | - | 649758_._4_._peg_._2021 or ((649758_._4_._peg_._122 or 649758_._4_._peg_._680) and 649758_._4_._peg_._2018 and 649758_._4_._peg_._2019 and 649758_._4_._peg_._2020) | -
D-glucose transport via PEP:Pyr PTS | D-Glucose [extracellular] + Phosphoenolpyruvate [cytosol] ⇌ Pyruvate [cytosol] + D-glucose-6-phosphate [cytosol] | several | - | 649758_._4_._peg_._122 or 649758_._4_._peg_._680 | -
trehalose transport via PEP:Pyr PTS | Phosphoenolpyruvate [cytosol] + TRHL [extracellular] ⇌ Pyruvate [cytosol] + Trehalose 6-phosphate [cytosol] | several | - | 649758_._4_._peg_._122 or 649758_._4_._peg_._680 | -
Cadmium-translocating P-type ATPase | H2O [cytosol] + ATP [cytosol] + Cd2+ [cytosol] → ADP [cytosol] + Phosphate [cytosol] + H+ [cytosol] + Cd2+ [extracellular] | several | 3.6.3.3, 3.6.3.46, 3.A.3.-.- | 649758_._4_._peg_._1237 or 649758_._4_._peg_._1828 or 649758_._4_._peg_._1832 | -
H2Ot5 | H2O [cytosol] → H2O [extracellular] | several | - | - | -
glycerol-3-phosphate transport in via proton symport | H+ [extracellular] + Glycerol-3-phosphate [extracellular] ⇌ H+ [cytosol] + Glycerol-3-phosphate [cytosol] | several | - | 649758_._4_._peg_._1650 | -
L-arabinose transport via proton symport | H+ [extracellular] + L-Arabinose [extracellular] ⇌ H+ [cytosol] + L-Arabinose [cytosol] | several | - | 649758_._4_._peg_._868 | -
oligopeptide-transporting ATPase | H2O [cytosol] + ATP [cytosol] + Cys-Gly [extracellular] → ADP [cytosol] + Phosphate [cytosol] + H+ [cytosol] + Cys-Gly [cytosol] | several | 3.6.3.23, 3.A.1.5.- | (649758_._4_._peg_._1730 or 649758_._4_._peg_._890) or (649758_._4_._peg_._1728 or 649758_._4_._peg_._892) or (649758_._4_._peg_._1731 or 649758_._4_._peg_._891) or (649758_._4_._peg_._1073 or 649758_._4_._peg_._1087 or 649758_._4_._peg_._1202 or 649758_._4_._peg_._1242 or 649758_._4_._peg_._1256 or 649758_._4_._peg_._1259 or 649758_._4_._peg_._1447 or 649758_._4_._peg_._1727 or 649758_._4_._peg_._195 or 649758_._4_._peg_._894 or 649758_._4_._peg_._895 or 649758_._4_._peg_._896) | -
D-gluconate transport via proton symport, reversible | H+ [extracellular] + GLCN [extracellular] ⇌ H+ [cytosol] + GLCN [cytosol] | several | - | 649758_._4_._peg_._704 or 649758_._4_._peg_._713 | -
Ammonia transport via diffusion | NH3 [extracellular] ⇌ NH3 [cytosol] | several | - | 649758_._4_._peg_._454 | -
arginine/ornithine antiporter | L-Arginine [extracellular] + Ornithine [cytosol] ⇌ L-Arginine [cytosol] + Ornithine [extracellular] | several | - | 649758_._4_._peg_._1175 or 649758_._4_._peg_._1620 or 649758_._4_._peg_._1623 or 649758_._4_._peg_._879 | -
nickel transport via ABC system | H2O [cytosol] + ATP [cytosol] + Ni2+ [extracellular] → ADP [cytosol] + Phosphate [cytosol] + H+ [cytosol] + Ni2+ [cytosol] | several | 3.6.3.24, 7.2.2.i | 649758_._4_._peg_._986 | -
NMN permease | Nicotinamide ribonucleotide [extracellular] ⇌ Nicotinamide ribonucleotide [cytosol] | several | - | 649758_._4_._peg_._671 | -
oligopeptide-transporting ATPase | H2O [cytosol] + ATP [cytosol] + Gly-Met [extracellular] → ADP [cytosol] + Phosphate [cytosol] + H+ [cytosol] + Gly-Met [cytosol] | several | 3.6.3.23, 3.A.1.5.- | (649758_._4_._peg_._1730 or 649758_._4_._peg_._890) or (649758_._4_._peg_._1728 or 649758_._4_._peg_._892) or (649758_._4_._peg_._1731 or 649758_._4_._peg_._891) or (649758_._4_._peg_._1073 or 649758_._4_._peg_._1087 or 649758_._4_._peg_._1202 or 649758_._4_._peg_._1242 or 649758_._4_._peg_._1256 or 649758_._4_._peg_._1259 or 649758_._4_._peg_._1447 or 649758_._4_._peg_._1727 or 649758_._4_._peg_._195 or 649758_._4_._peg_._894 or 649758_._4_._peg_._895 or 649758_._4_._peg_._896) | -
phosphate-transporting ATPase | H2O [cytosol] + ATP [cytosol] + Phosphate [extracellular] ⇌ ADP [cytosol] + 2 Phosphate [cytosol] + H+ [cytosol] | several | 3.6.3.27, 3.A.1.7.-, 7.3.2.1 | (649758_._4_._peg_._2094 or 649758_._4_._peg_._996) and (649758_._4_._peg_._2095 or 649758_._4_._peg_._995) and (649758_._4_._peg_._2096 or 649758_._4_._peg_._994) and (649758_._4_._peg_._2097 or 649758_._4_._peg_._2098 or 649758_._4_._peg_._993) | -
nonpolar-amino-acid-transporting ATPase | H2O [cytosol] + ATP [cytosol] + L-Methionine [extracellular] → ADP [cytosol] + Phosphate [cytosol] + L-Methionine [cytosol] + H+ [cytosol] | several | 3.6.3.22 | 649758_._4_._peg_._1082 and 649758_._4_._peg_._1084 | -
cytochrome oxidase bo3 (ubiquinol-8: 2.5 protons) | 0.5 O2 [cytosol] + 2.5 H+ [cytosol] + Ubiquinol-8 [cytosol] → H2O [cytosol] + 2.5 H+ [extracellular] + Ubiquinone-8 [cytosol] | several | - | 649758_._4_._peg_._762 and 649758_._4_._peg_._763 | -
Choline ABC transport | H2O [cytosol] + ATP [cytosol] + Choline sulfate [extracellular] → ADP [cytosol] + Phosphate [cytosol] + H+ [cytosol] + Choline sulfate [cytosol] | several | - | 649758_._4_._peg_._1854 | -
zinc transport via ABC system | H2O [cytosol] + ATP [cytosol] + Zn2+ [extracellular] → ADP [cytosol] + Phosphate [cytosol] + Zn2+ [cytosol] + H+ [cytosol] | several | 3.A.1.15.-, 7.2.2.s | 649758_._4_._peg_._2382 | -
choline transport via ABC system | H2O [cytosol] + ATP [cytosol] + Choline [extracellular] → ADP [cytosol] + Phosphate [cytosol] + H+ [cytosol] + Choline [cytosol] | several | - | 649758_._4_._peg_._1854 | -
oligopeptide-transporting ATPase | H2O [cytosol] + ATP [cytosol] + ala-L-asp-L [extracellular] → ADP [cytosol] + Phosphate [cytosol] + H+ [cytosol] + ala-L-asp-L [cytosol] | several | 3.6.3.23, 3.A.1.5.- | (649758_._4_._peg_._1730 or 649758_._4_._peg_._890) or (649758_._4_._peg_._1728 or 649758_._4_._peg_._892) or (649758_._4_._peg_._1731 or 649758_._4_._peg_._891) or (649758_._4_._peg_._1073 or 649758_._4_._peg_._1087 or 649758_._4_._peg_._1202 or 649758_._4_._peg_._1242 or 649758_._4_._peg_._1256 or 649758_._4_._peg_._1259 or 649758_._4_._peg_._1447 or 649758_._4_._peg_._1727 or 649758_._4_._peg_._195 or 649758_._4_._peg_._894 or 649758_._4_._peg_._895 or 649758_._4_._peg_._896) | -
2-dehydro-3-deoxy-D-gluconate transport via proton symport, reversible | H+ [extracellular] + 2-keto-3-deoxygluconate [extracellular] ⇌ H+ [cytosol] + 2-keto-3-deoxygluconate [cytosol] | several | - | 649758_._4_._peg_._1890 | -
Gly-Phe ABC transporters | H2O [cytosol] + ATP [cytosol] + Gly-Phe [extracellular] → ADP [cytosol] + Phosphate [cytosol] + H+ [cytosol] + Gly-Phe [cytosol] | several | 3.A.1.5.- | (649758_._4_._peg_._1730 or 649758_._4_._peg_._890) or (649758_._4_._peg_._1728 or 649758_._4_._peg_._892) or (649758_._4_._peg_._1731 or 649758_._4_._peg_._891) or (649758_._4_._peg_._1073 or 649758_._4_._peg_._1087 or 649758_._4_._peg_._1202 or 649758_._4_._peg_._1242 or 649758_._4_._peg_._1256 or 649758_._4_._peg_._1259 or 649758_._4_._peg_._1447 or 649758_._4_._peg_._1727 or 649758_._4_._peg_._195 or 649758_._4_._peg_._894 or 649758_._4_._peg_._895 or 649758_._4_._peg_._896) | -
D-serine transport via proton symport | H+ [extracellular] + D-Serine [extracellular] ⇌ H+ [cytosol] + D-Serine [cytosol] | several | 2.A.3.1.- | 649758_._4_._peg_._2202 or 649758_._4_._peg_._2471 | -
4-aminobutyrate/glutamate antiport | L-Glutamate [extracellular] + GABA [cytosol] ⇌ L-Glutamate [cytosol] + GABA [extracellular] | several | - | 649758_._4_._peg_._1181 | -
GLUt2 | L-Glutamate [extracellular] + H+ [extracellular] ⇌ L-Glutamate [cytosol] + H+ [cytosol] | several | - | 649758_._4_._peg_._1625 | -
SERt2 | L-Serine [extracellular] + H+ [extracellular] ⇌ L-Serine [cytosol] + H+ [cytosol] | several | 2.A.42.-.- | 649758_._4_._peg_._2202 or 649758_._4_._peg_._2471 | -
D-xylose transport in via proton symport | H+ [extracellular] + Xylose [extracellular] ⇌ H+ [cytosol] + Xylose [cytosol] | several | - | 649758_._4_._peg_._868 or (649758_._4_._peg_._1250 or 649758_._4_._peg_._1303 or 649758_._4_._peg_._1449 or 649758_._4_._peg_._1845 or 649758_._4_._peg_._2371) or (649758_._4_._peg_._1422 or 649758_._4_._peg_._1740) | -
D-methionine transport via ABC system | H2O [cytosol] + ATP [cytosol] + D-Methionine [extracellular] → ADP [cytosol] + Phosphate [cytosol] + H+ [cytosol] + D-Methionine [cytosol] | several | 7.4.2.j | 649758_._4_._peg_._1082 and 649758_._4_._peg_._1084 | -
Aspartate-H+ symport | L-Aspartate [extracellular] + H+ [extracellular] ⇌ L-Aspartate [cytosol] + H+ [cytosol] | several | - | 649758_._4_._peg_._1625 | -
Butyro-betaine ABC transport | H2O [cytosol] + ATP [cytosol] + Butyro-betaine [extracellular] → ADP [cytosol] + Phosphate [cytosol] + H+ [cytosol] + Butyro-betaine [cytosol] | several | - | 649758_._4_._peg_._1816 and 649758_._4_._peg_._1817 and 649758_._4_._peg_._1817 | -
Gly-Cys ABC transporters | H2O [cytosol] + ATP [cytosol] + Gly-Cys [extracellular] → ADP [cytosol] + Phosphate [cytosol] + H+ [cytosol] + Gly-Cys [cytosol] | several | 3.A.1.5.- | (649758_._4_._peg_._1730 or 649758_._4_._peg_._890) or (649758_._4_._peg_._1728 or 649758_._4_._peg_._892) or (649758_._4_._peg_._1731 or 649758_._4_._peg_._891) or (649758_._4_._peg_._1073 or 649758_._4_._peg_._1087 or 649758_._4_._peg_._1202 or 649758_._4_._peg_._1242 or 649758_._4_._peg_._1256 or 649758_._4_._peg_._1259 or 649758_._4_._peg_._1447 or 649758_._4_._peg_._1727 or 649758_._4_._peg_._195 or 649758_._4_._peg_._894 or 649758_._4_._peg_._895 or 649758_._4_._peg_._896) | -
Xanthine ion-coupled transport | H+ [extracellular] + XAN [extracellular] ⇌ H+ [cytosol] + XAN [cytosol] | several | 2.A.40.-.- | 649758_._4_._peg_._669 or 649758_._4_._peg_._971 | -
oligopeptide-transporting ATPase | H2O [cytosol] + ATP [cytosol] + Gly-Gln [extracellular] → ADP [cytosol] + Phosphate [cytosol] + H+ [cytosol] + Gly-Gln [cytosol] | several | 3.6.3.23, 3.A.1.5.- | (649758_._4_._peg_._1730 or 649758_._4_._peg_._890) or (649758_._4_._peg_._1728 or 649758_._4_._peg_._892) or (649758_._4_._peg_._1731 or 649758_._4_._peg_._891) or (649758_._4_._peg_._1073 or 649758_._4_._peg_._1087 or 649758_._4_._peg_._1202 or 649758_._4_._peg_._1242 or 649758_._4_._peg_._1256 or 649758_._4_._peg_._1259 or 649758_._4_._peg_._1447 or 649758_._4_._peg_._1727 or 649758_._4_._peg_._195 or 649758_._4_._peg_._894 or 649758_._4_._peg_._895 or 649758_._4_._peg_._896) | -
allantoin transport in via proton symport | H+ [extracellular] + Allantoin [extracellular] ⇌ H+ [cytosol] + Allantoin [cytosol] | several | - | 649758_._4_._peg_._1373 or 649758_._4_._peg_._1990 | -
riboflavin transport in via proton symport | H+ [extracellular] + Riboflavin [extracellular] ⇌ H+ [cytosol] + Riboflavin [cytosol] | several | - | 649758_._4_._peg_._359 | -
D-alanine transport via proton symport | H+ [extracellular] + D-Alanine [extracellular] ⇌ H+ [cytosol] + D-Alanine [cytosol] | several | 2.A.3.1.- | (649758_._4_._peg_._2202 or 649758_._4_._peg_._2471) or (649758_._4_._peg_._2202 or 649758_._4_._peg_._2471) | -
D-galactose transport in via proton symport | H+ [extracellular] + Galactose [extracellular] ⇌ H+ [cytosol] + Galactose [cytosol] | several | - | 649758_._4_._peg_._868 or (649758_._4_._peg_._379 or 649758_._4_._peg_._715) | -
cytosine transport in via proton symport | H+ [extracellular] + Cytosine [extracellular] ⇌ H+ [cytosol] + Cytosine [cytosol] | several | - | 649758_._4_._peg_._1373 or 649758_._4_._peg_._1990 | -
Thiamine transporter | H+ [extracellular] + Thiamin [extracellular] ⇌ H+ [cytosol] + Thiamin [cytosol] | several | - | 649758_._4_._peg_._1373 or 649758_._4_._peg_._1990 | -
L-lysine reversible transport via proton symport | L-Lysine [extracellular] + H+ [extracellular] ⇌ L-Lysine [cytosol] + H+ [cytosol] | several | - | 649758_._4_._peg_._838 | -
Glycine betaine transport via ABC system | H2O [cytosol] + ATP [cytosol] + BET [extracellular] → ADP [cytosol] + Phosphate [cytosol] + H+ [cytosol] + BET [cytosol] | several | 3.A.1.12.- | (649758_._4_._peg_._1816 and 649758_._4_._peg_._1817 and 649758_._4_._peg_._1817) or 649758_._4_._peg_._1816 | -
Gly-Try ABC transporters | H2O [cytosol] + ATP [cytosol] + Gly-Tyr [extracellular] → ADP [cytosol] + Phosphate [cytosol] + H+ [cytosol] + Gly-Tyr [cytosol] | several | 3.A.1.5.- | (649758_._4_._peg_._1730 or 649758_._4_._peg_._890) or (649758_._4_._peg_._1728 or 649758_._4_._peg_._892) or (649758_._4_._peg_._1731 or 649758_._4_._peg_._891) or (649758_._4_._peg_._1073 or 649758_._4_._peg_._1087 or 649758_._4_._peg_._1202 or 649758_._4_._peg_._1242 or 649758_._4_._peg_._1256 or 649758_._4_._peg_._1259 or 649758_._4_._peg_._1447 or 649758_._4_._peg_._1727 or 649758_._4_._peg_._195 or 649758_._4_._peg_._894 or 649758_._4_._peg_._895 or 649758_._4_._peg_._896) | -
ATP phosphohydrolase (ferric-ion-transporting) | H2O [cytosol] + ATP [cytosol] + fe3 [extracellular] → ADP [cytosol] + Phosphate [cytosol] + H+ [cytosol] + fe3 [cytosol] | several | 3.6.3.30, 7.2.2.e | - | -
Proton sodium antiport | H+ [cytosol] + Na+ [extracellular] ⇌ H+ [extracellular] + Na+ [cytosol] | several | - | (649758_._4_._peg_._1917 or 649758_._4_._peg_._2344) or (649758_._4_._peg_._1615 or 649758_._4_._peg_._2141 or 649758_._4_._peg_._491 or 649758_._4_._peg_._888) or (649758_._4_._peg_._1615 or 649758_._4_._peg_._2141 or 649758_._4_._peg_._491 or 649758_._4_._peg_._888) | -
manganese transport in via proton symport | Mn2+ [extracellular] + H+ [extracellular] → Mn2+ [cytosol] + H+ [cytosol] | several | 2.A.55.-.- | 649758_._4_._peg_._1776 or 649758_._4_._peg_._1895 or 649758_._4_._peg_._1996 | -
cobalt transport in/out via permease (no H+) | Co2+ [cytosol] ⇌ Co2+ [extracellular] | several | - | 649758_._4_._peg_._1871 | -
arsenobetaine transport in via ABC system | H2O [cytosol] + ATP [cytosol] + ARSENOBETAINE [extracellular] → ADP [cytosol] + Phosphate [cytosol] + H+ [cytosol] + ARSENOBETAINE [cytosol] | several | - | 649758_._4_._peg_._1816 and 649758_._4_._peg_._1817 and 649758_._4_._peg_._1817 | -
L-methionine S-oxide transport via ABC system | H2O [cytosol] + ATP [cytosol] + L-Methionine S-oxide [extracellular] → ADP [cytosol] + Phosphate [cytosol] + H+ [cytosol] + L-Methionine S-oxide [cytosol] | several | - | 649758_._4_._peg_._1082 and 649758_._4_._peg_._1084 | -
Mercury (Hg+2) ABC transporter | H2O [cytosol] + ATP [cytosol] + Hg2+ [cytosol] → ADP [cytosol] + Phosphate [cytosol] + H+ [cytosol] + Hg2+ [extracellular] | several | - | 649758_._4_._peg_._1237 or 649758_._4_._peg_._1828 or 649758_._4_._peg_._1832 | -
oligopeptide-transporting ATPase | H2O [cytosol] + ATP [cytosol] + Ala-Leu [extracellular] → ADP [cytosol] + Phosphate [cytosol] + H+ [cytosol] + Ala-Leu [cytosol] | several | 3.6.3.23, 3.A.1.5.- | (649758_._4_._peg_._1730 or 649758_._4_._peg_._890) or (649758_._4_._peg_._1728 or 649758_._4_._peg_._892) or (649758_._4_._peg_._1731 or 649758_._4_._peg_._891) or (649758_._4_._peg_._1073 or 649758_._4_._peg_._1087 or 649758_._4_._peg_._1202 or 649758_._4_._peg_._1242 or 649758_._4_._peg_._1256 or 649758_._4_._peg_._1259 or 649758_._4_._peg_._1447 or 649758_._4_._peg_._1727 or 649758_._4_._peg_._195 or 649758_._4_._peg_._894 or 649758_._4_._peg_._895 or 649758_._4_._peg_._896) | -
ethanolamine transport in/out via proton symport | H+ [extracellular] + Aminoethanol [extracellular] ⇌ H+ [cytosol] + Aminoethanol [cytosol] | several | 2.A.3.5.- | 649758_._4_._peg_._1126 | -
oligopeptide-transporting ATPase | H2O [cytosol] + ATP [cytosol] + gly-asp-L [extracellular] → ADP [cytosol] + Phosphate [cytosol] + H+ [cytosol] + gly-asp-L [cytosol] | several | 3.6.3.23 | (649758_._4_._peg_._1730 or 649758_._4_._peg_._890) or (649758_._4_._peg_._1728 or 649758_._4_._peg_._892) or (649758_._4_._peg_._1731 or 649758_._4_._peg_._891) or (649758_._4_._peg_._1073 or 649758_._4_._peg_._1087 or 649758_._4_._peg_._1202 or 649758_._4_._peg_._1242 or 649758_._4_._peg_._1256 or 649758_._4_._peg_._1259 or 649758_._4_._peg_._1447 or 649758_._4_._peg_._1727 or 649758_._4_._peg_._195 or 649758_._4_._peg_._894 or 649758_._4_._peg_._895 or 649758_._4_._peg_._896) | -
cytochrome oxidase bd (menaquinol-8: 2 protons) | 0.5 O2 [cytosol] + 2 H+ [cytosol] + Menaquinol 8 [cytosol] → H2O [cytosol] + 2 H+ [extracellular] + Menaquinone 8 [cytosol] | several | - | 649758_._4_._peg_._763 or 649758_._4_._peg_._762 | -
Hypoxanthine ion-coupled transport | H+ [extracellular] + HYXN [extracellular] ⇌ H+ [cytosol] + HYXN [cytosol] | several | - | 649758_._4_._peg_._1315 | -
Crotono-betaine ABC transport | H2O [cytosol] + ATP [cytosol] + crotonobetaine [extracellular] → ADP [cytosol] + Phosphate [cytosol] + H+ [cytosol] + crotonobetaine [cytosol] | several | - | 649758_._4_._peg_._1816 and 649758_._4_._peg_._1817 and 649758_._4_._peg_._1817 | -
Dipeptide transport via ABC system (gly-pro-L) | H2O [cytosol] + ATP [cytosol] + gly-pro-L [extracellular] → ADP [cytosol] + Phosphate [cytosol] + H+ [cytosol] + gly-pro-L [cytosol] | several | 3.A.1.5.- | (649758_._4_._peg_._1730 or 649758_._4_._peg_._890) or (649758_._4_._peg_._1728 or 649758_._4_._peg_._892) or (649758_._4_._peg_._1731 or 649758_._4_._peg_._891) or (649758_._4_._peg_._1073 or 649758_._4_._peg_._1087 or 649758_._4_._peg_._1202 or 649758_._4_._peg_._1242 or 649758_._4_._peg_._1256 or 649758_._4_._peg_._1259 or 649758_._4_._peg_._1447 or 649758_._4_._peg_._1727 or 649758_._4_._peg_._195 or 649758_._4_._peg_._894 or 649758_._4_._peg_._895 or 649758_._4_._peg_._896) | -
Gly-Leu ABC transporters | H2O [cytosol] + ATP [cytosol] + Gly-Leu [extracellular] → ADP [cytosol] + Phosphate [cytosol] + H+ [cytosol] + Gly-Leu [cytosol] | several | 3.A.1.5.- | (649758_._4_._peg_._1730 or 649758_._4_._peg_._890) or (649758_._4_._peg_._1728 or 649758_._4_._peg_._892) or (649758_._4_._peg_._1731 or 649758_._4_._peg_._891) or (649758_._4_._peg_._1073 or 649758_._4_._peg_._1087 or 649758_._4_._peg_._1202 or 649758_._4_._peg_._1242 or 649758_._4_._peg_._1256 or 649758_._4_._peg_._1259 or 649758_._4_._peg_._1447 or 649758_._4_._peg_._1727 or 649758_._4_._peg_._195 or 649758_._4_._peg_._894 or 649758_._4_._peg_._895 or 649758_._4_._peg_._896) | -
O2 transport via diffusion | O2 [extracellular] ⇌ O2 [cytosol] | several | - | - | -
Dipeptide transport via ABC system (gly-glu) | H2O [cytosol] + ATP [cytosol] + gly-glu-L [extracellular] → ADP [cytosol] + Phosphate [cytosol] + H+ [cytosol] + gly-glu-L [cytosol] | several | - | (649758_._4_._peg_._1730 or 649758_._4_._peg_._890) or (649758_._4_._peg_._1728 or 649758_._4_._peg_._892) or (649758_._4_._peg_._1731 or 649758_._4_._peg_._891) or (649758_._4_._peg_._1073 or 649758_._4_._peg_._1087 or 649758_._4_._peg_._1202 or 649758_._4_._peg_._1242 or 649758_._4_._peg_._1256 or 649758_._4_._peg_._1259 or 649758_._4_._peg_._1447 or 649758_._4_._peg_._1727 or 649758_._4_._peg_._195 or 649758_._4_._peg_._894 or 649758_._4_._peg_._895 or 649758_._4_._peg_._896) | -
oligopeptide-transporting ATPase | H2O [cytosol] + ATP [cytosol] + Ala-Gln [extracellular] → ADP [cytosol] + Phosphate [cytosol] + H+ [cytosol] + Ala-Gln [cytosol] | several | 3.6.3.23, 3.A.1.5.- | (649758_._4_._peg_._1730 or 649758_._4_._peg_._890) or (649758_._4_._peg_._1728 or 649758_._4_._peg_._892) or (649758_._4_._peg_._1731 or 649758_._4_._peg_._891) or (649758_._4_._peg_._1073 or 649758_._4_._peg_._1087 or 649758_._4_._peg_._1202 or 649758_._4_._peg_._1242 or 649758_._4_._peg_._1256 or 649758_._4_._peg_._1259 or 649758_._4_._peg_._1447 or 649758_._4_._peg_._1727 or 649758_._4_._peg_._195 or 649758_._4_._peg_._894 or 649758_._4_._peg_._895 or 649758_._4_._peg_._896) | -
Uracil permease | H+ [extracellular] + Uracil [extracellular] ⇌ H+ [cytosol] + Uracil [cytosol] | several | 2.A.40.-.- | (649758_._4_._peg_._1373 or 649758_._4_._peg_._1990) or 649758_._4_._peg_._853 | -
ATP phosphohydrolase (polar-amino-acid-importing) | H2O [cytosol] + ATP [cytosol] + L-Glutamine [extracellular] → ADP [cytosol] + Phosphate [cytosol] + L-Glutamine [cytosol] + H+ [cytosol] | several | 3.6.3.21, 7.4.2.1 | 649758_._4_._peg_._2130 or 649758_._4_._peg_._901 | -
Dipeptide transport via ABC system (met-ala) | H2O [cytosol] + ATP [cytosol] + met-L-ala-L [extracellular] → ADP [cytosol] + Phosphate [cytosol] + H+ [cytosol] + met-L-ala-L [cytosol] | several | 3.A.1.5.- | (649758_._4_._peg_._1730 or 649758_._4_._peg_._890) or (649758_._4_._peg_._1728 or 649758_._4_._peg_._892) or (649758_._4_._peg_._1731 or 649758_._4_._peg_._891) or (649758_._4_._peg_._1073 or 649758_._4_._peg_._1087 or 649758_._4_._peg_._1202 or 649758_._4_._peg_._1242 or 649758_._4_._peg_._1256 or 649758_._4_._peg_._1259 or 649758_._4_._peg_._1447 or 649758_._4_._peg_._1727 or 649758_._4_._peg_._195 or 649758_._4_._peg_._894 or 649758_._4_._peg_._895 or 649758_._4_._peg_._896) | -
Dipeptide transport via ABC system (gly-asn) | H2O [cytosol] + ATP [cytosol] + gly-asn-L [extracellular] → ADP [cytosol] + Phosphate [cytosol] + H+ [cytosol] + gly-asn-L [cytosol] | several | 3.A.1.5.- | (649758_._4_._peg_._1730 or 649758_._4_._peg_._890) or (649758_._4_._peg_._1728 or 649758_._4_._peg_._892) or (649758_._4_._peg_._1731 or 649758_._4_._peg_._891) or (649758_._4_._peg_._1073 or 649758_._4_._peg_._1087 or 649758_._4_._peg_._1202 or 649758_._4_._peg_._1242 or 649758_._4_._peg_._1256 or 649758_._4_._peg_._1259 or 649758_._4_._peg_._1447 or 649758_._4_._peg_._1727 or 649758_._4_._peg_._195 or 649758_._4_._peg_._894 or 649758_._4_._peg_._895 or 649758_._4_._peg_._896) | -
Potassium uptake | K+ [extracellular] ⇌ K+ [cytosol] | several | 1.A.1.-.- | 649758_._4_._peg_._2220 | -
Lactose transport via proton symport | H+ [extracellular] + LACT [extracellular] ⇌ H+ [cytosol] + LACT [cytosol] | several | - | 649758_._4_._peg_._873 | -
oligopeptide-transporting ATPase | H2O [cytosol] + ATP [cytosol] + Ala-His [extracellular] → ADP [cytosol] + Phosphate [cytosol] + H+ [cytosol] + Ala-His [cytosol] | several | 3.6.3.23, 3.A.1.5.- | (649758_._4_._peg_._1730 or 649758_._4_._peg_._890) or (649758_._4_._peg_._1728 or 649758_._4_._peg_._892) or (649758_._4_._peg_._1731 or 649758_._4_._peg_._891) or (649758_._4_._peg_._1073 or 649758_._4_._peg_._1087 or 649758_._4_._peg_._1202 or 649758_._4_._peg_._1242 or 649758_._4_._peg_._1256 or 649758_._4_._peg_._1259 or 649758_._4_._peg_._1447 or 649758_._4_._peg_._1727 or 649758_._4_._peg_._195 or 649758_._4_._peg_._894 or 649758_._4_._peg_._895 or 649758_._4_._peg_._896) | -
thiamine transport via ABC system | H2O [cytosol] + ATP [cytosol] + Thiamin [extracellular] → ADP [cytosol] + Phosphate [cytosol] + H+ [cytosol] + Thiamin [cytosol] | several | 7.6.2.p | 649758_._4_._peg_._961 and 649758_._4_._peg_._962 | -
CO2 transporter via diffusion | CO2 [extracellular] ⇌ CO2 [cytosol] | several | - | - | -
Octadecanoate transport via proton symport | H+ [extracellular] + ocdca [extracellular] → H+ [cytosol] + ocdca [cytosol] | several | - | - | -
nonpolar-amino-acid-transporting ATPase | H2O [cytosol] + ATP [cytosol] + L-Isoleucine [extracellular] → ADP [cytosol] + Phosphate [cytosol] + H+ [cytosol] + L-Isoleucine [cytosol] | several | 3.6.3.22 | - | -
ATP phosphohydrolase (polar-amino-acid-importing) | H2O [cytosol] + ATP [cytosol] + L-Arginine [extracellular] → ADP [cytosol] + Phosphate [cytosol] + L-Arginine [cytosol] + H+ [cytosol] | several | 3.6.3.21, 3.A.1.3.- | - | -
putrescine transport via ABC system | H2O [cytosol] + ATP [cytosol] + Putrescine [extracellular] → ADP [cytosol] + Phosphate [cytosol] + H+ [cytosol] + Putrescine [cytosol] | several | 3.6.3.31 | - | -
nonpolar-amino-acid-transporting ATPase | H2O [cytosol] + ATP [cytosol] + L-Valine [extracellular] → ADP [cytosol] + Phosphate [cytosol] + H+ [cytosol] + L-Valine [cytosol] | several | 3.6.3.22 | - | -
Pantothenate sodium symporter | PAN [extracellular] + Na+ [extracellular] → PAN [cytosol] + Na+ [cytosol] | several | - | - | -
Hexadecanoate transport via proton symport | H+ [extracellular] + Palmitate [extracellular] → H+ [cytosol] + Palmitate [cytosol] | several | - | - | -
Menaquinone transport | Menaquinone 7 [extracellular] → Menaquinone 7 [cytosol] | several | - | - | -
Heme transport via ABC system | H2O [cytosol] + ATP [cytosol] + Heme [extracellular] → ADP [cytosol] + Phosphate [cytosol] + Heme [cytosol] + H+ [cytosol] | several | - | - | -
spermidine transport via ABC system | H2O [cytosol] + ATP [cytosol] + Spermidine [extracellular] → ADP [cytosol] + Phosphate [cytosol] + H+ [cytosol] + Spermidine [cytosol] | several | 3.6.3.31 | - | -
calcium transport in/out via proton antiporter | Ca2+ [extracellular] + H+ [cytosol] → Ca2+ [cytosol] + H+ [extracellular] | several | 2.A.19.-.- | - | -
M-diaminopimelic acid ABC transport | H2O [cytosol] + ATP [cytosol] + meso-2,6-Diaminopimelate [extracellular] → ADP [cytosol] + Phosphate [cytosol] + H+ [cytosol] + meso-2,6-Diaminopimelate [cytosol] | several | 7.4.2.- | - | -
folate transport via proton simport | H+ [extracellular] + Folate [extracellular] → H+ [cytosol] + Folate [cytosol] | several | - | - | -
L-tryptophan transport in via proton symport | L-Tryptophan [extracellular] + H+ [extracellular] → L-Tryptophan [cytosol] + H+ [cytosol] | several | 2.A.3.1.- | - | -
chlorideion transport out via diffusion | Cl- [extracellular] → Cl- [cytosol] | several | - | - | -
Copper transport via ABC system | H2O [cytosol] + ATP [cytosol] + Cu2+ [extracellular] → ADP [cytosol] + Phosphate [cytosol] + Cu2+ [cytosol] + H+ [cytosol] | several | - | 649758_._4_._peg_._1237 or 649758_._4_._peg_._1828 or 649758_._4_._peg_._1832 | -
Copper-transporting ATPase | H2O [cytosol] + ATP [cytosol] + Cu2+ [cytosol] → ADP [cytosol] + Phosphate [cytosol] + Cu2+ [extracellular] + H+ [cytosol] | several | 3.6.3.-, 3.6.3.4, 3.A.3.-.- | 649758_._4_._peg_._1237 or 649758_._4_._peg_._1828 or 649758_._4_._peg_._1832 | -
Mg2+-importing ATPase | H2O [cytosol] + ATP [cytosol] + Mg [extracellular] → ADP [cytosol] + Phosphate [cytosol] + H+ [cytosol] + Mg [cytosol] | several | 3.6.3.2, 7.2.2.m | - | -
magnesium transport in/out via permease (no H+) | Mg [cytosol] ⇌ Mg [extracellular] | several | 1.A.35.-.- | 649758_._4_._peg_._1871 | -

Genes: 649758_._4_._peg_._763, 649758_._4_._peg_._1082, 649758_._4_._peg_._1084, 649758_._4_._peg_._1237, 649758_._4_._peg_._1828, 649758_._4_._peg_._1832, 649758_._4_._peg_._2202, 649758_._4_._peg_._2471, 649758_._4_._peg_._1730, 649758_._4_._peg_._890, 649758_._4_._peg_._1728, 649758_._4_._peg_._892, 649758_._4_._peg_._1731, 649758_._4_._peg_._891, 649758_._4_._peg_._1073, 649758_._4_._peg_._1087, 649758_._4_._peg_._1202, 649758_._4_._peg_._1242, 649758_._4_._peg_._1256, 649758_._4_._peg_._1259, 649758_._4_._peg_._1447, 649758_._4_._peg_._1727, 649758_._4_._peg_._195, 649758_._4_._peg_._894, 649758_._4_._peg_._895, 649758_._4_._peg_._896, 649758_._4_._peg_._122, 649758_._4_._peg_._680, 649758_._4_._peg_._1650, 649758_._4_._peg_._868, 649758_._4_._peg_._704, 649758_._4_._peg_._713, 649758_._4_._peg_._454, 649758_._4_._peg_._1175, 649758_._4_._peg_._1620, 649758_._4_._peg_._1623, 649758_._4_._peg_._879, 649758_._4_._peg_._986, 649758_._4_._peg_._671, 649758_._4_._peg_._2094, 649758_._4_._peg_._996, 649758_._4_._peg_._2095, 649758_._4_._peg_._995, 649758_._4_._peg_._2096, 649758_._4_._peg_._994, 649758_._4_._peg_._2097, 649758_._4_._peg_._2098, 649758_._4_._peg_._993, 649758_._4_._peg_._762, 649758_._4_._peg_._1854, 649758_._4_._peg_._2382, 649758_._4_._peg_._1890, 649758_._4_._peg_._1181, 649758_._4_._peg_._1250, 649758_._4_._peg_._1303, 649758_._4_._peg_._1449, 649758_._4_._peg_._1845, 649758_._4_._peg_._2371, 649758_._4_._peg_._1422, 649758_._4_._peg_._1740, 649758_._4_._peg_._1625, 649758_._4_._peg_._1816, 649758_._4_._peg_._1817, 649758_._4_._peg_._669, 649758_._4_._peg_._971, 649758_._4_._peg_._1373, 649758_._4_._peg_._1990, 649758_._4_._peg_._359, 649758_._4_._peg_._379, 649758_._4_._peg_._715, 649758_._4_._peg_._2021, 649758_._4_._peg_._2018, 649758_._4_._peg_._2019, 649758_._4_._peg_._2020, 649758_._4_._peg_._838, 649758_._4_._peg_._1917, 649758_._4_._peg_._2344, 649758_._4_._peg_._1615, 649758_._4_._peg_._2141, 649758_._4_._peg_._491, 649758_._4_._peg_._888, 649758_._4_._peg_._1776, 649758_._4_._peg_._1895, 649758_._4_._peg_._1996, 649758_._4_._peg_._1871, 649758_._4_._peg_._1126, 649758_._4_._peg_._1315, 649758_._4_._peg_._853, 649758_._4_._peg_._2130, 649758_._4_._peg_._901, 649758_._4_._peg_._2220, 649758_._4_._peg_._873, 649758_._4_._peg_._961, 649758_._4_._peg_._962